One subsystem of blankName (saracardoso/Metabolic_Models), a genome-scale metabolic model of Homo sapiens: 4 reactions and 2 genes.

1. Protoporphyrinogen Oxidase, Mitochondrial, EC 1.3.3.4
   3 O2 + 2 protoporphyrinogen IX => 6 H2O + 2 protoporphyrin  (mitochondria)
   Genes: PPOX
   Evidence: PMID 8771201 Closed in the default model.

2. Ferrochelatase, Mitochondrial, EC 4.99.1.1
   Fe2+ + protoporphyrin => 2 H+ + heme  (mitochondria)
   Genes: FECH
   Evidence: PMID 7983009 Closed in the default model.

3. Protoporphyrinogen Oxidase (Aerobic)
   1.5 O2 + protoporphyrinogen IX => 3 H2O + protoporphyrin  (cytosol)
   Evidence: PMID 21749716 Closed in the default model.

4. Ferrochelatase, Cytosol
   Fe2+ + protoporphyrin => 2 H+ + heme  (cytosol)
   Evidence: PMID 21749716

Subsystem: Heme synthesis